Transport, Vacuolar in an organism or community that the file does not name
Subsystem of iPN730_A (itsamit/Lachancea-kluyveri), a genome-scale metabolic model of an organism or community that the file does not name. It holds 18 reactions and 9 genes.
The model file names no subsystems; reactions are grouped by the subsystem or pathway that their identifiers have in BiGG, VMH, KEGG or MetaCyc, so a group may be only a fragment of its pathway.

1. Taurcholate via ABC system vacuolar
   Taurocholate [cytosol] + ATP [vacuole] + H2O [vacuole] → Phosphate [vacuole] + Taurocholate [vacuole] + ADP [vacuole] + H plus [vacuole]
   Genes: G_PCCGCIGL_08274 [PCCGCIGL_08274]

2. L glutamine transport in via proton antiport vacuolar
   L_Glutamine [cytosol] + H plus [vacuole] → L_Glutamine [vacuole] + H plus [cytosol]
   Genes: G_PCCGCIGL_06239 [PCCGCIGL_06239]

3. L glutamine transport out via proton symport vacuolar
   L_Glutamine [vacuole] + H plus [vacuole] → L_Glutamine [cytosol] + H plus [cytosol]
   Genes: G_PCCGCIGL_04143 [PCCGCIGL_04143] or G_PCCGCIGL_06178 [PCCGCIGL_06178]

4. L isoleucine transport in via proton antiport vacuolar
   L_Isoleucine [cytosol] + H plus [vacuole] → L_Isoleucine [vacuole] + H plus [cytosol]
   Genes: G_PCCGCIGL_06239 [PCCGCIGL_06239]

5. L isoleucine transport out via proton symport vacuolar
   L_Isoleucine [vacuole] + H plus [vacuole] → L_Isoleucine [cytosol] + H plus [cytosol]
   Genes: G_PCCGCIGL_04143 [PCCGCIGL_04143] or G_PCCGCIGL_06178 [PCCGCIGL_06178]

6. L leucine transport out via proton symport vacuolar
   L_Leucine [vacuole] + H plus [vacuole] → L_Leucine [cytosol] + H plus [cytosol]
   Genes: G_PCCGCIGL_04143 [PCCGCIGL_04143] or G_PCCGCIGL_06178 [PCCGCIGL_06178]

7. L leucine transport in via proton antiport vacuolar
   L_Leucine [cytosol] + H plus [vacuole] → L_Leucine [vacuole] + H plus [cytosol]
   Genes: G_PCCGCIGL_06239 [PCCGCIGL_06239]

8. L tyrosine transport out via proton symport vacuolar
   L_Tyrosine [vacuole] + H plus [vacuole] → L_Tyrosine [cytosol] + H plus [cytosol]
   Genes: G_PCCGCIGL_04143 [PCCGCIGL_04143] or G_PCCGCIGL_06178 [PCCGCIGL_06178]

9. L tyrosine transport in via proton antiport vacuolar
   L_Tyrosine [cytosol] + H plus [vacuole] → L_Tyrosine [vacuole] + H plus [cytosol]
   Genes: G_PCCGCIGL_06239 [PCCGCIGL_06239] or G_PCCGCIGL_00461 [PCCGCIGL_00461]

10. L lysine transport in via proton antiport vacuolar
   L_Lysine [cytosol] + H plus [vacuole] → L_Lysine [vacuole] + H plus [cytosol]
   Genes: G_PCCGCIGL_00461 [PCCGCIGL_00461] or G_PCCGCIGL_03682 [PCCGCIGL_03682]

11. L arginine transport in via proton antiport vacuolar
   L_Arginine [cytosol] + H plus [vacuole] → L_Arginine [vacuole] + H plus [cytosol]
   Genes: G_PCCGCIGL_00461 [PCCGCIGL_00461]

12. L aspartate transport out via proton symport vacuolar
   L_Aspartate [vacuole] + H plus [vacuole] → L_Aspartate [cytosol] + H plus [cytosol]
   Genes: G_PCCGCIGL_05234 [PCCGCIGL_05234]

13. L glutamate transport out via proton symport vacuolar
   L_Glutamate [vacuole] + H plus [vacuole] → L_Glutamate [cytosol] + H plus [cytosol]
   Genes: G_PCCGCIGL_05234 [PCCGCIGL_05234]

14. L cystine transport via proton symport vacuolar
   L_Cystine [vacuole] + H plus [vacuole] → L_Cystine [cytosol] + H plus [cytosol]
   Genes: G_PCCGCIGL_00076 [PCCGCIGL_00076]

15. L asparagine transport in via proton antiport vacuolar
   L_Asparagine [cytosol] + H plus [vacuole] → L_Asparagine [vacuole] + H plus [cytosol]
   Genes: G_PCCGCIGL_06239 [PCCGCIGL_06239]

16. L asparagine transport out via proton symport vacuolar
   L_Asparagine [vacuole] + H plus [vacuole] → L_Asparagine [cytosol] + H plus [cytosol]
   Genes: G_PCCGCIGL_04143 [PCCGCIGL_04143] or G_PCCGCIGL_06178 [PCCGCIGL_06178]

17. L histidine transport in via proton antiport vacuolar
   L_Histidine [cytosol] + H plus [vacuole] → L_Histidine [vacuole] + H plus [cytosol]
   Genes: G_PCCGCIGL_00461 [PCCGCIGL_00461] or G_PCCGCIGL_03682 [PCCGCIGL_03682]

18. Reduced glutathione via ABC system vacuolar
   GSH [cytosol] + ATP [vacuole] + H2O [vacuole] → Phosphate [vacuole] + GSH [vacuole] + ADP [vacuole] + H plus [vacuole]
   Genes: G_PCCGCIGL_07674 [PCCGCIGL_07674]

Genes: G_PCCGCIGL_06239, G_PCCGCIGL_04143, G_PCCGCIGL_06178, G_PCCGCIGL_08274, G_PCCGCIGL_00461, G_PCCGCIGL_03682, G_PCCGCIGL_07674, G_PCCGCIGL_05234, G_PCCGCIGL_00076